One subsystem of P2_G8 (Mvgnu/glyclact), a genome-scale metabolic model of an organism or community that the file does not name: 99 reactions and 11 genes.
The model file names no subsystems; reactions are grouped by the subsystem or pathway that their identifiers have in BiGG, VMH, KEGG or MetaCyc, so a group may be only a fragment of its pathway.

- 2-Acyl-sn-glycero-3-phosphoethanolamine (n-C16:0) + ATP + Hexadecanoate (n-C16:0) -> AMP + Phosphatidylethanolamine (dihexadecanoyl, n-C16:0) + Diphosphate in the cytosol. 2-acyl-glycerophospho-ethanolamine acyltransferase (n-C16:0) (EC 2.3.1.40), no gene assigned. MetaNetX MNXR94760.
- 2-Acyl-sn-glycero-3-phosphoethanolamine (n-C18:0) + ATP + Octadecanoate (n-C18:0) -> AMP + Phosphatidylethanolamine (dioctadecanoyl, n-C18:0) + Diphosphate in the cytosol. 2-acyl-glycerophospho-ethanolamine acyltransferase (n-C18:0) (EC 2.3.1.40), no gene assigned. MetaNetX MNXR94762.
- 2-Acyl-sn-glycero-3-phosphoethanolamine (n-C18:1) + ATP + Octadecenoate (n-C18:1) -> AMP + Phosphatidylethanolamine (dioctadec-11-enoyl, n-C18:1) + Diphosphate in the cytosol. 2-acyl-glycerophospho-ethanolamine acyltransferase (n-C18:1), no gene assigned. MetaNetX MNXR94763.
- 2-Acyl-sn-glycero-3-phosphoglycerol (n-C12:0) + ATP + Dodecanoate (n-C12:0) -> AMP + Phosphatidylglycerol (didodecanoyl, n-C12:0) + Diphosphate in the cytosol. 2-acyl-glycerophospho-glycerol acyltransferase (n-C12:0), no gene assigned. MetaNetX MNXR94771.
- 2-Acyl-sn-glycero-3-phosphoglycerol (n-C14:0) + ATP + Tetradecanoate (n-C14:0) -> AMP + Phosphatidylglycerol (ditetradecanoyl, n-C14:0) + Diphosphate in the cytosol. 2-acyl-glycerophospho-glycerol acyltransferase (n-C14:0), no gene assigned. MetaNetX MNXR94772.
- 2-Acyl-sn-glycero-3-phosphoglycerol (n-C16:0) + ATP + Hexadecanoate (n-C16:0) -> AMP + Phosphatidylglycerol (dihexadecanoyl, n-C16:0) + Diphosphate in the cytosol. 2-acyl-glycerophospho-glycerol acyltransferase (n-C16:0), no gene assigned. MetaNetX MNXR94774.
- 2 Phosphatidylglycerol (dihexadecanoyl, n-C16:0) <-> Cardiolipin (tetrahexadecanoyl, n-C16:0) + Glycerol in the cytosol. Cardiolipin synthase (n-C16:0), no gene assigned. MetaNetX MNXR96784.
- CDP-1,2-dihexadecanoylglycerol + Phosphatidylglycerol (dihexadecanoyl, n-C16:0) <-> Cardiolipin (tetrahexadecanoyl, n-C16:0) + CMP + H+ in the cytosol. CLS, no gene assigned.
- 2-Acyl-sn-glycero-3-phosphoglycerol (n-C18:0) + ATP + Octadecanoate (n-C18:0) -> AMP + Phosphatidylglycerol (dioctadecanoyl, n-C18:0) + Diphosphate in the cytosol. 2-acyl-glycerophospho-glycerol acyltransferase (n-C18:0), no gene assigned. MetaNetX MNXR94776.
- 2-Acyl-sn-glycero-3-phosphoglycerol (n-C18:1) + ATP + Octadecenoate (n-C18:1) -> AMP + Phosphatidylglycerol (dioctadec-11-enoyl, n-C18:1) + Diphosphate in the cytosol. 2-acyl-glycerophospho-glycerol acyltransferase (n-C18:1), no gene assigned. MetaNetX MNXR94777.
- Dodecanoyl-ACP (n-C12:0ACP) + H+ + Phosphate -> Acyl carrier protein + Dodecanoly-phosphate (n-C12:0) in the cytosol. Acyl-(acyl carrier protein):phosphate acyltransferase (C12:0), encoded by MBJDDIIC_02910. MetaNetX MNXR95395.
- Dodecanoly-phosphate (n-C12:0) + Glycerol 3-phosphate -> 1-dodecanoyl-sn-glycerol 3-phosphate + H+ + Phosphate in the cytosol. Acyl-phosphate:glycerol-3-phosphate acyltransferase (C12:0), no gene assigned. MetaNetX MNXR95869.
- 1-dodecanoyl-sn-glycerol 3-phosphate + Dodecanoyl-ACP (n-C12:0ACP) -> Acyl carrier protein + 1,2-didodecanoyl-sn-glycerol 3-phosphate in the cytosol. 1-tetradecanoyl-sn-glycerol 3-phosphate O-acyltransferase (n-C12:0) (EC 2.3.1.51), encoded by MBJDDIIC_02316. MetaNetX MNXR95558.
- CTP + H+ + 1,2-didodecanoyl-sn-glycerol 3-phosphate -> CDP-1,2-didodecanoylglycerol + Diphosphate in the cytosol. CDP-diacylglycerol synthetase (n-C12:0) (EC 2.7.7.41), encoded by MBJDDIIC_01312 or MBJDDIIC_02061. MetaNetX MNXR97154.
- CDP-1,2-didodecanoylglycerol + Glycerol 3-phosphate -> CMP + H+ + Phosphatidylglycerophosphate (didodecanoyl, n-C12:0) in the cytosol. Phosphatidylglycerol synthase (n-C12:0) (EC 2.7.8.5), no gene assigned. MetaNetX MNXR102589.
- CDP-1,2-didodecanoylglycerol + L-Serine -> CMP + H+ + Phosphatidylserine (didodecanoyl, n-C12:0) in the cytosol. Phosphatidylserine syntase (n-C12:0) (EC 2.7.8.8), encoded by MBJDDIIC_01473. MetaNetX MNXR103266.
- H+ + Phosphatidylserine (didodecanoyl, n-C12:0) -> CO2 + Phosphatidylethanolamine (didodecanoyl, n-C12:0) in the cytosol. Phosphatidylserine decarboxylase (n-C12:0) (EC 4.1.1.65), encoded by MBJDDIIC_02062. MetaNetX MNXR103229.
- H+ + Phosphate + Cis-tetradec-7-enoyl-[acyl-carrier protein] (n-C14:1) -> Acyl carrier protein + Tetradecanoyl-phosphate (n-C14:1) in the cytosol. Acyl-(acyl carrier protein):phosphate acyltransferase (C14:1), encoded by MBJDDIIC_02910. MetaNetX MNXR95397.
- H2O + Tetradecanoyl-phosphate (n-C14:1) -> 2 H+ + Phosphate + Tetradecenoate (n-C14:1) in the cytosol. Acylphosphatase (C14:1), no gene assigned. MetaNetX MNXR95878.
- 2-Acyl-sn-glycero-3-phosphoethanolamine (n-C14:1) + ATP + Tetradecenoate (n-C14:1) -> AMP + Phosphatidylethanolamine (ditetradec-7-enoyl, n-C14:1) + Diphosphate in the cytosol. 2-acyl-glycerophospho-ethanolamine acyltransferase (n-C14:1), no gene assigned. MetaNetX MNXR94759.
- 2-Acyl-sn-glycero-3-phosphoglycerol (n-C14:1) + ATP + Tetradecenoate (n-C14:1) -> AMP + Phosphatidylglycerol (ditetradec-7-enoyl, n-C14:1) + Diphosphate in the cytosol. 2-acyl-glycerophospho-glycerol acyltransferase (n-C14:1), no gene assigned. MetaNetX MNXR94773.
- H+ + Cis-hexadec-9-enoyl-[acyl-carrier protein] (n-C16:1) + Phosphate -> Acyl carrier protein + Hexadecanoyl-phosphate (n-C16:1) in the cytosol. Acyl-(acyl carrier protein):phosphate acyltransferase (C16:1), encoded by MBJDDIIC_02910. MetaNetX MNXR95399.
- Glycerol 3-phosphate + Hexadecanoyl-phosphate (n-C16:1) -> 1-hexadec-9-enoyl-sn-glycerol 3-phosphate + H+ + Phosphate in the cytosol. Acyl-phosphate:glycerol-3-phosphate acyltransferase (C16:1), no gene assigned. MetaNetX MNXR95873.
- 1-hexadec-9-enoyl-sn-glycerol 3-phosphate + Cis-hexadec-9-enoyl-[acyl-carrier protein] (n-C16:1) -> Acyl carrier protein + 1,2-dihexadec-9-enoyl-sn-glycerol 3-phosphate in the cytosol. 1-hexadec-7-enoyl-sn-glycerol 3-phosphate O-acyltransferase (n-C16:1) (EC 2.3.1.51), encoded by MBJDDIIC_02316. MetaNetX MNXR95564.
- CTP + H+ + 1,2-dihexadec-9-enoyl-sn-glycerol 3-phosphate -> CDP-1,2-dihexadec-9-enoylglycerol + Diphosphate in the cytosol. CDP-diacylglycerol synthetase (n-C16:1) (EC 2.7.7.41), encoded by MBJDDIIC_01312 or MBJDDIIC_02061. MetaNetX MNXR97159.
- CDP-1,2-dihexadec-9-enoylglycerol + Glycerol 3-phosphate -> CMP + H+ + Phosphatidylglycerophosphate (dihexadec-9-enoyl, n-C16:1) in the cytosol. Phosphatidylglycerol synthase (n-C16:1) (EC 2.7.8.5), no gene assigned. MetaNetX MNXR102594.
- CDP-1,2-dihexadec-9-enoylglycerol + L-Serine -> CMP + H+ + Phosphatidylserine (dihexadec-9-enoyl, n-C16:1) in the cytosol. Phosphatidylserine syntase (n-C16:1) (EC 2.7.8.8), encoded by MBJDDIIC_01473. MetaNetX MNXR103270.
- H+ + Phosphatidylserine (dihexadec-9-enoyl, n-C16:1) -> CO2 + Phosphatidylethanolamine (dihexadec-9enoyl, n-C16:1) in the cytosol. Phosphatidylserine decarboxylase (n-C16:1) (EC 4.1.1.65), encoded by MBJDDIIC_02062. MetaNetX MNXR103233.
- 1,2-Diacyl-sn-glycerol (ditetradecanoyl, n-C14:0) + ATP -> ADP + H+ + 1,2-ditetradecanoyl-sn-glycerol 3-phosphate in the cytosol. Diacylglycerol kinase (n-C14:0), no gene assigned. MetaNetX MNXR97092.
- CTP + H+ + 1,2-ditetradecanoyl-sn-glycerol 3-phosphate -> CDP-1,2-ditetradecanoylglycerol + Diphosphate in the cytosol. CDP-diacylglycerol synthetase (n-C14:0) (EC 2.7.7.41), encoded by MBJDDIIC_01312 or MBJDDIIC_02061. MetaNetX MNXR97155.
- CDP-1,2-ditetradecanoylglycerol + Glycerol 3-phosphate -> CMP + H+ + Phosphatidylglycerophosphate (ditetradecanoyl, n-C14:0) in the cytosol. Phosphatidylglycerol synthase (n-C14:0), no gene assigned. MetaNetX MNXR102590.
- 1,2-Diacyl-sn-glycerol (ditetradec-7-enoyl, n-C14:1) + ATP -> ADP + H+ + 1,2-ditetradec-7-enoyl-sn-glycerol 3-phosphate in the cytosol. Diacylglycerol kinase (n-C14:1), no gene assigned. MetaNetX MNXR97093.
- CTP + H+ + 1,2-ditetradec-7-enoyl-sn-glycerol 3-phosphate -> CDP-1,2-ditetradec-7-enoylglycerol + Diphosphate in the cytosol. CDP-diacylglycerol synthetase (n-C14:1) (EC 2.7.7.41), encoded by MBJDDIIC_02061. MetaNetX MNXR97156.
- CDP-1,2-ditetradec-7-enoylglycerol + Glycerol 3-phosphate -> CMP + H+ + Phosphatidylglycerophosphate (ditetradec-7-enoyl, n-C14:1) in the cytosol. Phosphatidylglycerol synthase (n-C14:1), no gene assigned. MetaNetX MNXR102591.
- 1,2-Diacyl-sn-glycerol (dihexadecanoyl, n-C16:0) + ATP -> ADP + H+ + 1,2-dihexadecanoyl-sn-glycerol 3-phosphate in the cytosol. Diacylglycerol kinase (n-C16:0) (EC 2.7.1.107), encoded by MBJDDIIC_00845. MetaNetX MNXR97094.
- CTP + H+ + 1,2-dihexadecanoyl-sn-glycerol 3-phosphate -> CDP-1,2-dihexadecanoylglycerol + Diphosphate in the cytosol. CDP-diacylglycerol synthetase (n-C16:0) (EC 2.7.7.41), encoded by MBJDDIIC_01312 or MBJDDIIC_02061. MetaNetX MNXR97157.
- CDP-1,2-dihexadecanoylglycerol + Glycerol 3-phosphate -> CMP + H+ + Phosphatidylglycerophosphate (dihexadecanoyl, n-C16:0) in the cytosol. Phosphatidylglycerol synthase (n-C16:0) (EC 2.7.8.5), no gene assigned. MetaNetX MNXR102592.
- H2O + Phosphatidylglycerophosphate (dihexadecanoyl, n-C16:0) -> Phosphatidylglycerol (dihexadecanoyl, n-C16:0) + Phosphate in the cytosol. Phosphatidylglycerol phosphate phosphatase (n-C16:0) (EC 3.1.3.27), encoded by MBJDDIIC_00242. MetaNetX MNXR102563.
- 1,2-Diacyl-sn-glycerol (dioctadecanoyl, n-C18:0) + ATP -> ADP + H+ + 1,2-dioctadecanoyl-sn-glycerol 3-phosphate in the cytosol. Diacylglycerol kinase (n-C18:0), no gene assigned. MetaNetX MNXR97098.
- CTP + H+ + 1,2-dioctadecanoyl-sn-glycerol 3-phosphate -> CDP-1,2-dioctadecanoylglycerol + Diphosphate in the cytosol. CDP-diacylglycerol synthetase (n-C18:0) (EC 2.7.7.41), encoded by MBJDDIIC_01312 or MBJDDIIC_02061. MetaNetX MNXR97160.
- CDP-1,2-dioctadecanoylglycerol + Glycerol 3-phosphate -> CMP + H+ + Phosphatidylglycerophosphate (dioctadecanoyl, n-C18:0) in the cytosol. Phosphatidylglycerol synthase (n-C18:0) (EC 2.7.8.5), no gene assigned. MetaNetX MNXR102595.
- 1,2-Diacyl-sn-glycerol (dioctadec-11-enoyl, n-C18:1) + ATP -> ADP + H+ + 1,2-dioctadec-11-enoyl-sn-glycerol 3-phosphate in the cytosol. Diacylglycerol kinase (n-C18:1), no gene assigned. MetaNetX MNXR97100.
- CTP + H+ + 1,2-dioctadec-11-enoyl-sn-glycerol 3-phosphate -> CDP-1,2-dioctadec-11-enoylglycerol + Diphosphate in the cytosol. CDP-diacylglycerol synthetase (n-C18:1) (EC 2.7.7.41), encoded by MBJDDIIC_01312 or MBJDDIIC_02061. MetaNetX MNXR97161.
- CDP-1,2-dioctadec-11-enoylglycerol + Glycerol 3-phosphate -> CMP + H+ + Phosphatidylglycerophosphate (dioctadec-11-enoyl, n-C18:1) in the cytosol. Phosphatidylglycerol synthase (n-C18:1) (EC 2.7.8.5), no gene assigned. MetaNetX MNXR102596.
- Sn-Glycero-3-phosphocholine + H2O -> Choline + Glycerol 3-phosphate + H+ in the cytosol. Glycerophosphodiester phosphodiesterase (Glycerophosphocholine) (EC 3.1.4.2, 3.1.4.46), encoded by MBJDDIIC_00618. Rhea 16061, 16062; KEGG R01030; MetaNetX MNXR100410.
- Dodecanoyl-ACP (n-C12:0ACP) + Glycerol 3-phosphate -> 1-dodecanoyl-sn-glycerol 3-phosphate + Acyl carrier protein in the cytosol. Glycerol-3-phosphate acyltransferase (C12:0) (EC 2.3.1.15), encoded by MBJDDIIC_02910. MetaNetX MNXR99854.
- Glycerol 3-phosphate + Cis-tetradec-7-enoyl-[acyl-carrier protein] (n-C14:1) -> 1-tetradec-7-enoyl-sn-glycerol 3-phosphate + Acyl carrier protein in the cytosol. Glycerol-3-phosphate acyltransferase (C14:1) (EC 2.3.1.15), encoded by MBJDDIIC_02910. MetaNetX MNXR99856.
- 1-tetradec-7-enoyl-sn-glycerol 3-phosphate + Cis-tetradec-7-enoyl-[acyl-carrier protein] (n-C14:1) -> Acyl carrier protein + 1,2-ditetradec-7-enoyl-sn-glycerol 3-phosphate in the cytosol. 1-tetradec-7-enoyl-sn-glycerol 3-phosphate O-acyltransferase (n-C14:1) (EC 2.3.1.51), no gene assigned. MetaNetX MNXR95560.
- Glycerol 3-phosphate + Cis-hexadec-9-enoyl-[acyl-carrier protein] (n-C16:1) -> 1-hexadec-9-enoyl-sn-glycerol 3-phosphate + Acyl carrier protein in the cytosol. Glycerol-3-phosphate acyltransferase (C16:1) (EC 2.3.1.15), encoded by MBJDDIIC_02910. MetaNetX MNXR99859.
- Dihydroxyacetone phosphate + H+ + Nicotinamide adenine dinucleotide - reduced <-> Glycerol 3-phosphate + Nicotinamide adenine dinucleotide in the cytosol. Glycerol 3 phosphate dehydrogenase  NAD (EC 1.1.1.8, 1.1.1.94), encoded by MBJDDIIC_00786. Rhea 11092, 11093; KEGG R00842; MetaNetX MNXR99876.
- Glycerol 3-phosphate + Menaquinone 7 -> Dihydroxyacetone phosphate + Menaquinol 7 in the cytosol. Glycerol 3 phosphate dehydrogenase  menaquinone 7, encoded by MBJDDIIC_02996. MetaNetX MNXR99879.
- Glycerophosphoserine + H2O -> Glycerol 3-phosphate + H+ + L-Serine in the cytosol. Glycerophosphodiester phosphodiesterase (Glycerophosphoserine) (EC 3.1.4.46), encoded by MBJDDIIC_00618. Rhea 29875, 29876; MetaNetX MNXR100412.
- Sn-Glycero-3-phospho-1-inositol + H2O -> Glycerol 3-phosphate + H+ + Myo-Inositol in the periplasm. Glycerophosphodiester phosphodiesterase (Glycerophosphoinositol) (EC 3.1.4.44), no gene assigned. Rhea 16501, 16502; KEGG R01193; MetaNetX MNXR100414.
- 2-hexadec-9-enoyl-sn-glycerol 3-phosphate + H2O -> Glycerol 3-phosphate + 2 H+ + Hexadecenoate (n-C16:1) in the cytosol. Lysophospholipase L2 (2-acylglycerophosphotidate, n-C16:1), no gene assigned. MetaNetX MNXR101166.
- 2-Acyl-sn-glycero-3-phosphoglycerol (n-C16:1) + ATP + Hexadecenoate (n-C16:1) -> AMP + Phosphatidylglycerol (dihexadec-9-enoyl, n-C16:1) + Diphosphate in the cytosol. 2-acyl-glycerophospho-glycerol acyltransferase (n-C16:1), no gene assigned. MetaNetX MNXR94775.
- 2-Acyl-sn-glycero-3-phosphoethanolamine (n-C16:1) + H2O -> Sn-Glycero-3-phosphoethanolamine + H+ + Hexadecenoate (n-C16:1) in the cytosol. Lysophospholipase L2 (2-acylglycerophosphoethanolamine, n-C16:1), no gene assigned. MetaNetX MNXR101187.
- Sn-Glycero-3-phosphoethanolamine + H2O -> Ethanolamine + Glycerol 3-phosphate + H+ in the cytosol. Glycerophosphodiester phosphodiesterase (Glycerophosphoethanolamine) (EC 3.1.4.2, 3.1.4.46), encoded by MBJDDIIC_00618. Rhea 29319, 29320; KEGG R01470; MetaNetX MNXR100411.
- 2-Acyl-sn-glycero-3-phosphoglycerol (n-C14:1) + H2O -> Glycerophosphoglycerol + H+ + Tetradecenoate (n-C14:1) in the cytosol. Lysophospholipase L2 (2-acylglycerophosphoglycerol, n-C14:1), no gene assigned. MetaNetX MNXR101192.
- Glycerophosphoglycerol + H2O -> Glycerol 3-phosphate + Glycerol + H+ in the cytosol. Glycerophosphodiester phosphodiesterase (Glycerophosphoglycerol) (EC 3.1.4.46), encoded by MBJDDIIC_00618. MetaNetX MNXR100413.
- 2-Acyl-sn-glycero-3-phosphoglycerol (n-C16:1) + H2O -> Glycerophosphoglycerol + H+ + Hexadecenoate (n-C16:1) in the cytosol. Lysophospholipase L2 (2-acylglycerophosphoglycerol, n-C16:1), no gene assigned. MetaNetX MNXR101194.
- H2O + 1,2-ditetradec-7-enoyl-sn-glycerol 3-phosphate -> 1,2-Diacyl-sn-glycerol (ditetradec-7-enoyl, n-C14:1) + Phosphate in the periplasm. Phosphatidate phosphatase (periplasmic, n-C14:1), no gene assigned. MetaNetX MNXR102349.
- H2O + Phosphatidylglycerophosphate (didodecanoyl, n-C12:0) -> Phosphatidylglycerol (didodecanoyl, n-C12:0) + Phosphate in the periplasm. Phosphatidylglycerol phosphate phosphatase (periplasm, n-C14:0) (EC 3.1.3.27), no gene assigned. MetaNetX MNXR102560.
- H2O + Phosphatidylglycerol (didodecanoyl, n-C12:0) -> 2-Acyl-sn-glycero-3-phosphoglycerol (n-C12:0) + Dodecanoate (n-C12:0) + H+ in the periplasm. Phospholipase A1 (phosphatidylglycerol, n-C12:0) (periplasm), no gene assigned. MetaNetX MNXR102981.
- H2O + Phosphatidylglycerol (didodecanoyl, n-C12:0) -> 1-Acyl-sn-glycero-3-phosphoglycerol (n-C12:0) + Dodecanoate (n-C12:0) + H+ in the periplasm. Phospholipase A2 (phosphatidylglycerol, n-C12:0) (periplasm), no gene assigned. MetaNetX MNXR103003.
- 1-Acyl-sn-glycero-3-phosphoglycerol (n-C12:0) + H2O -> Dodecanoate (n-C12:0) + Glycerophosphoglycerol + H+ in the periplasm. Lysophospholipase L1 (2-acylglycerophosphoglycerol, n-C12:0) (periplasm), no gene assigned. MetaNetX MNXR101155.
- H2O + Phosphatidylglycerophosphate (ditetradecanoyl, n-C14:0) -> Phosphatidylglycerol (ditetradecanoyl, n-C14:0) + Phosphate in the periplasm. Phosphatidylglycerol phosphate phosphatase (periplasm, n-C14:0), no gene assigned. MetaNetX MNXR102561.
- 2 Phosphatidylglycerol (ditetradecanoyl, n-C14:0) <-> Cardiolipin (tetratetradecanoyl, n-C14:0) + Glycerol in the periplasm. Cardiolipin synthase (periplasmic, n-C14:0), no gene assigned. MetaNetX MNXR96782.
- Cardiolipin (tetratetradecanoyl, n-C14:0) + H2O -> H+ + 1,2-ditetradecanoyl-sn-glycerol 3-phosphate + Phosphatidylglycerol (ditetradecanoyl, n-C14:0) in the periplasm. Cardiolipin hydrolase (periplasm, n-C14:0), no gene assigned. MetaNetX MNXR96775.
- H2O + 1,2-ditetradecanoyl-sn-glycerol 3-phosphate -> 1,2-Diacyl-sn-glycerol (ditetradecanoyl, n-C14:0) + Phosphate in the periplasm. Phosphatidate phosphatase (periplasmic, n-C14:0), no gene assigned. MetaNetX MNXR102348.
- H2O + Phosphatidylglycerol (ditetradecanoyl, n-C14:0) -> 2-Acyl-sn-glycero-3-phosphoglycerol (n-C14:0) + H+ + Tetradecanoate (n-C14:0) in the periplasm. Phospholipase A1 (phosphatidylglycerol, n-C14:0) (periplasm), no gene assigned. MetaNetX MNXR102982.
- 2 Phosphatidylglycerol (dihexadecanoyl, n-C16:0) <-> Cardiolipin (tetrahexadecanoyl, n-C16:0) + Glycerol in the periplasm. Cardiolipin synthase (periplasmic, n-C16:0), no gene assigned. MetaNetX MNXR96784.
- Cardiolipin (tetrahexadecanoyl, n-C16:0) + H2O -> H+ + 1,2-dihexadecanoyl-sn-glycerol 3-phosphate + Phosphatidylglycerol (dihexadecanoyl, n-C16:0) in the periplasm. Cardiolipin hydrolase (periplasm, n-C16:0), no gene assigned. MetaNetX MNXR96777.
- H2O + 1,2-dihexadecanoyl-sn-glycerol 3-phosphate -> 1,2-Diacyl-sn-glycerol (dihexadecanoyl, n-C16:0) + Phosphate in the periplasm. Phosphatidate phosphatase (periplasmic, n-C16:0) (EC 3.1.3.4), no gene assigned. MetaNetX MNXR102350.
- H2O + Phosphatidylglycerol (dihexadecanoyl, n-C16:0) -> 2-Acyl-sn-glycero-3-phosphoglycerol (n-C16:0) + H+ + Hexadecanoate (n-C16:0) in the periplasm. Phospholipase A1 (phosphatidylglycerol, n-C16:0) (periplasm), no gene assigned. MetaNetX MNXR102984.
- 2 Phosphatidylglycerol (dioctadecanoyl, n-C18:0) <-> Cardiolipin (tetraoctadecanoyl, n-C18:0) + Glycerol in the periplasm. Cardiolipin synthase (periplasmic, n-C18:0), no gene assigned. MetaNetX MNXR96787.
- Cardiolipin (tetraoctadecanoyl, n-C18:0) + H2O -> H+ + 1,2-dioctadecanoyl-sn-glycerol 3-phosphate + Phosphatidylglycerol (dioctadecanoyl, n-C18:0) in the periplasm. Cardiolipin hydrolase (periplasm, n-C18:0), no gene assigned. MetaNetX MNXR96779.
- H2O + 1,2-dioctadecanoyl-sn-glycerol 3-phosphate -> 1,2-Diacyl-sn-glycerol (dioctadecanoyl, n-C18:0) + Phosphate in the periplasm. Phosphatidate phosphatase (periplasmic, n-C18:0), no gene assigned. MetaNetX MNXR102354.
- H2O + Phosphatidylglycerol (dioctadecanoyl, n-C18:0) -> 2-Acyl-sn-glycero-3-phosphoglycerol (n-C18:0) + H+ + Octadecanoate (n-C18:0) in the periplasm. Phospholipase A1 (phosphatidylglycerol, n-C18:0) (periplasm), no gene assigned. MetaNetX MNXR102986.
- 2 Phosphatidylglycerol (dioctadec-11-enoyl, n-C18:1) <-> Cardiolipin (tetraoctadec-11-enoyl, n-C18:1) + Glycerol in the periplasm. Cardiolipin synthase (periplasmic, n-C18:1), no gene assigned. MetaNetX MNXR96788.
- Cardiolipin (tetraoctadec-11-enoyl, n-C18:1) + H2O -> H+ + 1,2-dioctadec-11-enoyl-sn-glycerol 3-phosphate + Phosphatidylglycerol (dioctadec-11-enoyl, n-C18:1) in the periplasm. Cardiolipin hydrolase (periplasm, n-C18:1), no gene assigned. MetaNetX MNXR96780.
- H2O + 1,2-dioctadec-11-enoyl-sn-glycerol 3-phosphate -> 1,2-Diacyl-sn-glycerol (dioctadec-11-enoyl, n-C18:1) + Phosphate in the periplasm. Phosphatidate phosphatase (periplasmic, n-C18:1), no gene assigned. MetaNetX MNXR102356.
- H2O + Phosphatidylglycerol (dioctadec-11-enoyl, n-C18:1) -> 2-Acyl-sn-glycero-3-phosphoglycerol (n-C18:1) + H+ + Vaccenic acid in the periplasm. Phospholipase A1  phosphatidylglycerol  n C181   periplasm, no gene assigned.
- H2O + Phosphatidylglycerophosphate (ditetradec-7-enoyl, n-C14:1) -> Phosphatidylglycerol (ditetradec-7-enoyl, n-C14:1) + Phosphate in the periplasm. Phosphatidylglycerol phosphate phosphatase (periplasm, n-C14:1), no gene assigned. MetaNetX MNXR102562.
- H2O + Phosphatidylglycerol (ditetradec-7-enoyl, n-C14:1) -> 2-Acyl-sn-glycero-3-phosphoglycerol (n-C14:1) + H+ + Tetradecenoate (n-C14:1) in the periplasm. Phospholipase A1 (phosphatidylglycerol, n-C14:1) (periplasm), no gene assigned. MetaNetX MNXR102983.
- H2O + Phosphatidylglycerophosphate (dihexadecanoyl, n-C16:0) -> Phosphatidylglycerol (dihexadecanoyl, n-C16:0) + Phosphate in the periplasm. Phosphatidylglycerol phosphate phosphatase (periplasm, n-C16:0) (EC 3.1.3.27), no gene assigned. MetaNetX MNXR102563.
- H2O + Phosphatidylglycerophosphate (dihexadec-9-enoyl, n-C16:1) -> Phosphatidylglycerol (dihexadec-9-enoyl, n-C16:1) + Phosphate in the periplasm. Phosphatidylglycerol phosphate phosphatase (periplasm, n-C16:1) (EC 3.1.3.27), no gene assigned. MetaNetX MNXR102565.
- H2O + Phosphatidylglycerol (dihexadec-9-enoyl, n-C16:1) -> 2-Acyl-sn-glycero-3-phosphoglycerol (n-C16:1) + H+ + Hexadecenoate (n-C16:1) in the periplasm. Phospholipase A1 (phosphatidylglycerol, n-C16:1) (periplasm), no gene assigned. MetaNetX MNXR102985.
- H2O + Phosphatidylglycerophosphate (dioctadecanoyl, n-C18:0) -> Phosphatidylglycerol (dioctadecanoyl, n-C18:0) + Phosphate in the periplasm. Phosphatidylglycerol phosphate phosphatase (periplasm, n-C18:0) (EC 3.1.3.27), no gene assigned. MetaNetX MNXR102566.
- H2O + Phosphatidylglycerophosphate (dioctadec-11-enoyl, n-C18:1) -> Phosphatidylglycerol (dioctadec-11-enoyl, n-C18:1) + Phosphate in the periplasm. Phosphatidylglycerol phosphate phosphatase (periplasm, n-C18:1) (EC 3.1.3.27), no gene assigned. MetaNetX MNXR102567.
- H2O + 1,2-dihexadec-9-enoyl-sn-glycerol 3-phosphate -> 2-hexadec-9-enoyl-sn-glycerol 3-phosphate + Hexadecenoate (n-C16:1) in the periplasm. Phospholipase A1 (phosphatidate, n-C16:1) (periplasm), no gene assigned. MetaNetX MNXR102971.
- H2O + Phosphatidylethanolamine (ditetradec-7-enoyl, n-C14:1) -> 2-Acyl-sn-glycero-3-phosphoethanolamine (n-C14:1) + H+ + Tetradecenoate (n-C14:1) in the periplasm. Phospholipase A1 (phosphatidylethanolamine, n-C14:1) (periplasm), no gene assigned. MetaNetX MNXR102976.
- H2O + Phosphatidylethanolamine (dihexadecanoyl, n-C16:0) -> 2-Acyl-sn-glycero-3-phosphoethanolamine (n-C16:0) + H+ + Hexadecanoate (n-C16:0) in the periplasm. Phospholipase A1 (phosphatidylethanolamine, n-C16:0) (periplasm) (EC 3.1.1.32), no gene assigned. MetaNetX MNXR102977.
- H2O + Phosphatidylethanolamine (dihexadec-9enoyl, n-C16:1) -> 2-Acyl-sn-glycero-3-phosphoethanolamine (n-C16:1) + H+ + Hexadecenoate (n-C16:1) in the periplasm. Phospholipase A1 (phosphatidylethanolamine, n-C16:1) (periplasm), no gene assigned. MetaNetX MNXR102978.
- H2O + Phosphatidylethanolamine (dioctadecanoyl, n-C18:0) -> 2-Acyl-sn-glycero-3-phosphoethanolamine (n-C18:0) + H+ + Octadecanoate (n-C18:0) in the periplasm. Phospholipase A1 (phosphatidylethanolamine, n-C18:0) (periplasm) (EC 3.1.1.32), no gene assigned. MetaNetX MNXR102979.
- H2O + Phosphatidylethanolamine (dioctadec-11-enoyl, n-C18:1) -> 2-Acyl-sn-glycero-3-phosphoethanolamine (n-C18:1) + H+ + Vaccenic acid in the periplasm. Phospholipase A1  phosphatidylethanolamine  n C181   periplasm, no gene assigned.
- H2O + 1,2-didodecanoyl-sn-glycerol 3-phosphate -> 1-dodecanoyl-sn-glycerol 3-phosphate + Dodecanoate (n-C12:0) + H+ in the periplasm. Phospholipase A2 (phosphatidate, n-C12:0) (periplasm) (EC 3.1.1.4), no gene assigned. MetaNetX MNXR102989.
- 1-dodecanoyl-sn-glycerol 3-phosphate + H2O -> Dodecanoate (n-C12:0) + Glycerol 3-phosphate + H+ in the periplasm. Lysophospholipase L1 (2-acylglycerophosphotidate, n-C12:0) (periplasm) (EC 3.1.1.5), no gene assigned. MetaNetX MNXR101141.
- H2O + Phosphatidylethanolamine (didodecanoyl, n-C12:0) -> 1-Acyl-sn-glycero-3-phosphoethanolamine (n-C12:0) + Dodecanoate (n-C12:0) + H+ in the periplasm. Phospholipase A2 (phosphatidylethanolamine, n-C12:0) (periplasm), no gene assigned. MetaNetX MNXR102996.
- 1-Acyl-sn-glycero-3-phosphoethanolamine (n-C12:0) + H2O -> Dodecanoate (n-C12:0) + Sn-Glycero-3-phosphoethanolamine + H+ in the periplasm. Lysophospholipase L1 (2-acylglycerophosphoethanolamine, n-C12:0) (periplasm), no gene assigned. MetaNetX MNXR101148.

Genes: MBJDDIIC_02910, MBJDDIIC_02316, MBJDDIIC_00845, MBJDDIIC_01312, MBJDDIIC_02061, MBJDDIIC_00786, MBJDDIIC_02996, MBJDDIIC_00618, MBJDDIIC_00242, MBJDDIIC_02062, MBJDDIIC_01473

Subsystem: Glycerophospholipid metabolism